Gut microbiome atlas model msp_1578c: Transport
Organism: Bacteroides oleiciplenus (metagenomic species pangenome msp_1578c)
162 reactions.
The model file names no subsystems; reactions are grouped by the subsystem or pathway that their identifiers have in BiGG, VMH, KEGG or MetaCyc, so a group may be only a fragment of its pathway.

- Cl- [boundary] <-> Cl- [cytosol]. t_Cl, no gene assigned.
- Sulfate [boundary] <-> Sulfate [cytosol]. t_Sulfate, no gene assigned.
- Cu2+ [boundary] <-> Cu2+ [cytosol]. t_Cu2+, no gene assigned.
- Mg [boundary] <-> Mg [cytosol]. t_Mg, no gene assigned.
- Ca2+ [boundary] <-> Ca2+ [cytosol]. t_Ca2+, no gene assigned.
- NH3 [boundary] <-> NH3 [cytosol]. t_NH3, no gene assigned.
- H2O [boundary] <-> H2O [cytosol]. t_H2O, no gene assigned.
- Biomass [boundary] <-> Biomass [cytosol]. t_Biomass, no gene assigned.
- Butyrate [boundary] <-> Butyrate [cytosol]. t_Butyrate, no gene assigned.
- D-Lactate [boundary] <-> D-Lactate [cytosol]. t_D-Lactate, no gene assigned.
- Formate [boundary] <-> Formate [cytosol]. t_Formate, no gene assigned.
- L-Lactate [boundary] <-> L-Lactate [cytosol]. t_L-Lactate, no gene assigned.
- Nitrite [boundary] <-> Nitrite [cytosol]. t_Nitrite, no gene assigned.
- Phosphate [boundary] <-> Phosphate [cytosol]. t_Phosphate, no gene assigned.
- Propionate [boundary] <-> Propionate [cytosol]. t_Propionate, no gene assigned.
- O2 [boundary] <-> O2 [cytosol]. t_O2, no gene assigned.
- D-Glucose [boundary] <-> D-Glucose [cytosol]. t_D-Glucose, no gene assigned.
- CO2 [boundary] <-> CO2 [cytosol]. t_CO2, no gene assigned.
- Acetate [boundary] <-> Acetate [cytosol]. t_Acetate, no gene assigned.
- Succinate [boundary] <-> Succinate [cytosol]. t_Succinate, no gene assigned.
- (S,S)-2,3-Butanediol [boundary] <-> (S,S)-2,3-Butanediol [cytosol]. t_(S,S)-2,3-Butanediol, no gene assigned.
- BDOH [boundary] <-> BDOH [cytosol]. t_BDOH, no gene assigned.
- H2S [boundary] <-> H2S [cytosol]. t_H2S, no gene assigned.
- Fe2+ [boundary] <-> Fe2+ [cytosol]. t_Fe2, no gene assigned.
- fe3 [boundary] <-> fe3 [cytosol]. t_fe3, no gene assigned.
- Acetaldehyde [boundary] <-> Acetaldehyde [cytosol]. t_Acetaldehyde, no gene assigned.
- Adenosine [boundary] <-> Adenosine [cytosol]. t_Adenosine, no gene assigned.
- Allantoin [boundary] <-> Allantoin [cytosol]. t_Allantoin, no gene assigned.
- AMP [boundary] <-> AMP [cytosol]. t_AMP, no gene assigned.
- Amylotriose [boundary] <-> Amylotriose [cytosol]. t_Amylotriose, no gene assigned.
- BIOT [boundary] <-> BIOT [cytosol]. t_BIOT, no gene assigned.
- Choline [boundary] <-> Choline [cytosol]. t_Choline, no gene assigned.
- Cytidine [boundary] <-> Cytidine [cytosol]. t_Cytidine, no gene assigned.
- Cytosine [boundary] <-> Cytosine [cytosol]. t_Cytosine, no gene assigned.
- D-Alanine [boundary] <-> D-Alanine [cytosol]. t_DAlanine, no gene assigned.
- Deoxyadenosine [boundary] <-> Deoxyadenosine [cytosol]. t_Deoxyadenosine, no gene assigned.
- Deoxycytidine [boundary] <-> Deoxycytidine [cytosol]. t_Deoxycytidine, no gene assigned.
- Deoxyguanosine [boundary] <-> Deoxyguanosine [cytosol]. t_Deoxyguanosine, no gene assigned.
- Deoxyinosine [boundary] <-> Deoxyinosine [cytosol]. t_Deoxyinosine, no gene assigned.
- Deoxyuridine [boundary] <-> Deoxyuridine [cytosol]. t_Deoxyuridine, no gene assigned.
- D-Ribose [boundary] <-> D-Ribose [cytosol]. t_DRibose, no gene assigned.
- D-Serine [boundary] <-> D-Serine [cytosol]. t_DSerine, no gene assigned.
- GLUM [boundary] <-> GLUM [cytosol]. t_GLUM, no gene assigned.
- Glycerol [boundary] <-> Glycerol [cytosol]. t_Glycerol, no gene assigned.
- GSH [boundary] <-> GSH [cytosol]. t_GSH, no gene assigned.
- Guanine [boundary] <-> Guanine [cytosol]. t_Guanine, no gene assigned.
- H2S2O3 [boundary] <-> H2S2O3 [cytosol]. t_H2S2O3, no gene assigned.
- Heme [boundary] <-> Heme [cytosol]. t_Heme, no gene assigned.
- Homocysteine [boundary] <-> Homocysteine [cytosol]. t_Homocysteine, no gene assigned.
- HYXN [boundary] <-> HYXN [cytosol]. t_HYXN, no gene assigned.
- Inosine [boundary] <-> Inosine [cytosol]. t_Inosine, no gene assigned.
- LACT [boundary] <-> LACT [cytosol]. t_LACT, no gene assigned.
- L-Alanine [boundary] <-> L-Alanine [cytosol]. t_LAlanine, no gene assigned.
- L-Arabinose [boundary] <-> L-Arabinose [cytosol]. t_LArabinose, no gene assigned.
- L-Arginine [boundary] <-> L-Arginine [cytosol]. t_LArginine, no gene assigned.
- L-Asparagine [boundary] <-> L-Asparagine [cytosol]. t_LAsparagine, no gene assigned.
- L-Aspartate [boundary] <-> L-Aspartate [cytosol]. t_LAspartate, no gene assigned.
- L-Cysteine [boundary] <-> L-Cysteine [cytosol]. t_LCysteine, no gene assigned.
- L-Glutamate [boundary] <-> L-Glutamate [cytosol]. t_LGlutamate, no gene assigned.
- L-Glutamine [boundary] <-> L-Glutamine [cytosol]. t_LGlutamine, no gene assigned.
- L-Histidine [boundary] <-> L-Histidine [cytosol]. t_LHistidine, no gene assigned.
- L-Inositol [boundary] <-> L-Inositol [cytosol]. t_LInositol, no gene assigned.
- L-Isoleucine [boundary] <-> L-Isoleucine [cytosol]. t_LIsoleucine, no gene assigned.
- L-Leucine [boundary] <-> L-Leucine [cytosol]. t_LLeucine, no gene assigned.
- L-Lysine [boundary] <-> L-Lysine [cytosol]. t_LLysine, no gene assigned.
- L-Methionine [boundary] <-> L-Methionine [cytosol]. t_LMethionine, no gene assigned.
- L-Phenylalanine [boundary] <-> L-Phenylalanine [cytosol]. t_LPhenylalanine, no gene assigned.
- L-Threonine [boundary] <-> L-Threonine [cytosol]. t_LThreonine, no gene assigned.
- L-Tryptophan [boundary] <-> L-Tryptophan [cytosol]. t_LTryptophan, no gene assigned.
- L-Tyrosine [boundary] <-> L-Tyrosine [cytosol]. t_LTyrosine, no gene assigned.
- L-Valine [boundary] <-> L-Valine [cytosol]. t_LValine, no gene assigned.
- Maltose [boundary] <-> Maltose [cytosol]. t_Maltose, no gene assigned.
- Niacin [boundary] <-> Niacin [cytosol]. t_Niacin, no gene assigned.
- Ornithine [boundary] <-> Ornithine [cytosol]. t_Ornithine, no gene assigned.
- PPi [boundary] <-> PPi [cytosol]. t_PPi, no gene assigned.
- Pyridoxol [boundary] <-> Pyridoxol [cytosol]. t_Pyridoxol, no gene assigned.
- XAN [boundary] <-> XAN [cytosol]. t_XAN, no gene assigned.
- (R)-3-Hydroxybutanoate [boundary] <-> (R)-3-Hydroxybutanoate [cytosol]. t_(R)3Hydroxybutanoate, no gene assigned.
- 5'-Deoxyadenosine [boundary] <-> 5'-Deoxyadenosine [cytosol]. t_5Deoxyadenosine, no gene assigned.
- Acetoacetate [boundary] <-> Acetoacetate [cytosol]. t_Acetoacetate, no gene assigned.
- BET [boundary] <-> BET [cytosol]. t_BET, no gene assigned.
- Calomide [boundary] <-> Calomide [cytosol]. t_Calomide, no gene assigned.
- Carnosine [boundary] <-> Carnosine [cytosol]. t_Carnosine, no gene assigned.
- Cbl [boundary] <-> Cbl [cytosol]. t_Cbl, no gene assigned.
- Citrate [boundary] <-> Citrate [cytosol]. t_Citrate, no gene assigned.
- Cys-Gly [boundary] <-> Cys-Gly [cytosol]. t_CysGly, no gene assigned.
- Glycine [boundary] <-> Glycine [cytosol]. t_Glycine, no gene assigned.
- Glycolaldehyde [boundary] <-> Glycolaldehyde [cytosol]. t_Glycolaldehyde, no gene assigned.
- L-Proline [boundary] <-> L-Proline [cytosol]. t_LProline, no gene assigned.
- Maltohexaose [boundary] <-> Maltohexaose [cytosol]. t_Maltohexaose, no gene assigned.
- Methanol [boundary] <-> Methanol [cytosol]. t_Methanol, no gene assigned.
- N-Acetyl-D-glucosamine [boundary] <-> N-Acetyl-D-glucosamine [cytosol]. t_NAcetylDglucosamine, no gene assigned.
- PM [boundary] <-> PM [cytosol]. t_PM, no gene assigned.
- Putrescine [boundary] <-> Putrescine [cytosol]. t_Putrescine, no gene assigned.
- Pyridoxal [boundary] <-> Pyridoxal [cytosol]. t_Pyridoxal, no gene assigned.
- Riboflavin [boundary] <-> Riboflavin [cytosol]. t_Riboflavin, no gene assigned.
- Sorbitol [boundary] <-> Sorbitol [cytosol]. t_Sorbitol, no gene assigned.
- Spermidine [boundary] <-> Spermidine [cytosol]. t_Spermidine, no gene assigned.
- Sucrose [boundary] <-> Sucrose [cytosol]. t_Sucrose, no gene assigned.
- Taurine [boundary] <-> Taurine [cytosol]. t_Taurine, no gene assigned.
- Thiamin [boundary] <-> Thiamin [cytosol]. t_Thiamin, no gene assigned.
- Thymidine [boundary] <-> Thymidine [cytosol]. t_Thymidine, no gene assigned.
- Thyminose [boundary] <-> Thyminose [cytosol]. t_Thyminose, no gene assigned.
- TRHL [boundary] <-> TRHL [cytosol]. t_TRHL, no gene assigned.
- Uracil [boundary] <-> Uracil [cytosol]. t_Uracil, no gene assigned.
- Uridine [boundary] <-> Uridine [cytosol]. t_Uridine, no gene assigned.
- Mn2+ [boundary] <-> Mn2+ [cytosol]. t_Mn2+, no gene assigned.
- Fumarate [boundary] <-> Fumarate [cytosol]. t_Fumarate, no gene assigned.
- Oxidized glutathione [boundary] <-> Oxidized glutathione [cytosol]. t_Oxidized glutathione, no gene assigned.
- Adenine [boundary] <-> Adenine [cytosol]. t_Adenine, no gene assigned.
- Nicotinamide [boundary] <-> Nicotinamide [cytosol]. t_Nicotinamide, no gene assigned.
- Co2+ [boundary] <-> Co2+ [cytosol]. t_Co2+, no gene assigned.
- D-Arabinose [boundary] <-> D-Arabinose [cytosol]. t_D-Arabinose, no gene assigned.
- D-Glutamate [boundary] <-> D-Glutamate [cytosol]. t_D-Glutamate, no gene assigned.
- Chorismate [boundary] <-> Chorismate [cytosol]. t_Chorismate, no gene assigned.
- Folate [boundary] <-> Folate [cytosol]. t_Folate, no gene assigned.
- N-Acetyl-D-mannosamine [boundary] <-> N-Acetyl-D-mannosamine [cytosol]. t_N-Acetyl-D-mannosamine, no gene assigned.
- Siroheme [boundary] <-> Siroheme [cytosol]. t_Siroheme, no gene assigned.
- Selenate [boundary] <-> Selenate [cytosol]. t_Selenate, no gene assigned.
- Menaquinone 7 [boundary] <-> Menaquinone 7 [cytosol]. t_Menaquinone 7, no gene assigned.
- NADH [cytosol] + 5 H+ [cytosol] + Menaquinone 7 [cytosol] -> NAD [cytosol] + mql7 [cytosol] + 4 H+ [extracellularC]. NADH dehydrogenase (menaquinone-7 & 4 protons) (EC 1.6.5.3), no gene assigned.
- NADH [cytosol] + 3 H+ [cytosol] + Menaquinone 7 [cytosol] -> NAD [cytosol] + mql7 [cytosol] + 2 H+ [extracellularC]. NADH dehydrogenase (Menaquinone 7 & 2 protons), no gene assigned.
- 2-Demethylmenaquinone 8 [boundary] <-> 2-Demethylmenaquinone 8 [cytosol]. t_2-Demethylmenaquinone 8, no gene assigned.
- NADH [cytosol] + 2-Demethylmenaquinone 8 [cytosol] + H+ [extracellularC] -> NAD [cytosol] + 2-Demethylmenaquinol 8 [cytosol]. NADH dehydrogenase (demethylmenaquinone-8 & 3 protons) (periplasm) (EC 1.6.5.3), no gene assigned.
- NADH [cytosol] + 3.8 H+ [cytosol] + 2-Demethylmenaquinone 8 [cytosol] -> NAD [cytosol] + 2-Demethylmenaquinol 8 [cytosol] + 2.8 H+ [extracellularC]. NADH dehydrogenase (demethylmenaquinone-8 & 2.8 protons) (EC 1.6.5.3), no gene assigned.
- Menaquinone 8 [boundary] <-> Menaquinone 8 [cytosol]. t_Menaquinone 8, no gene assigned.
- NADH [cytosol] + 4 H+ [cytosol] + Menaquinone 8 [cytosol] -> NAD [cytosol] + Menaquinol 8 [cytosol] + 3 H+ [extracellularC]. NADH dehydrogenase (menaquinone-8 & 3 protons) (periplasm) (EC 1.6.5.3), no gene assigned.
- NADH [cytosol] + 3 H+ [cytosol] + Menaquinone 8 [cytosol] -> NAD [cytosol] + Menaquinol 8 [cytosol] + 2 H+ [extracellularC]. NADH dehydrogenase (menaquinone-8 & 2 protons) (EC 1.6.5.3), no gene assigned.
- Ubiquinone-8 [boundary] <-> Ubiquinone-8 [cytosol]. t_Ubiquinone-8, no gene assigned.
- 2-Oxobutyrate [boundary] <-> 2-Oxobutyrate [cytosol]. t_2-Oxobutyrate, no gene assigned.
- 3MOP [boundary] <-> 3MOP [cytosol]. t_3MOP, no gene assigned.
- ABEE [boundary] <-> ABEE [cytosol]. t_ABEE, no gene assigned.
- Neu5Ac [boundary] <-> Neu5Ac [cytosol]. t_Neu5Ac, no gene assigned.
- Glycerol-3-phosphate [boundary] <-> Glycerol-3-phosphate [cytosol]. t_Glycerol-3-phosphate, no gene assigned.
- H+ [boundary] <-> H+ [cytosol]. t_H+, no gene assigned.
- indol [boundary] <-> indol [cytosol]. t_indol, no gene assigned.
- Nicotinamide ribonucleotide [boundary] <-> Nicotinamide ribonucleotide [cytosol]. t_Nicotinamide ribonucleotide, no gene assigned.
- PAN [boundary] <-> PAN [cytosol]. t_PAN, no gene assigned.
- Pyridoxal phosphate [boundary] <-> Pyridoxal phosphate [cytosol]. t_Pyridoxal phosphate, no gene assigned.
- Zn2+ [boundary] <-> Zn2+ [cytosol]. t_Zn2+, no gene assigned.
- 1,2-Diacyl-sn-glycerol dioctadecanoyl [boundary] <-> 1,2-Diacyl-sn-glycerol dioctadecanoyl [cytosol]. t_1,2-Diacyl-sn-glycerol dioctadecanoyl, no gene assigned.
- meso-2,6-Diaminopimelate [boundary] <-> meso-2,6-Diaminopimelate [cytosol]. t_meso-2,6-Diaminopimelate, no gene assigned.
- L-Serine [boundary] <-> L-Serine [cytosol]. t_L-Serine, no gene assigned.
- D-Fructose [boundary] <-> D-Fructose [cytosol]. t_D-Fructose, no gene assigned.
- D-Mannose [boundary] <-> D-Mannose [cytosol]. t_D-Mannose, no gene assigned.
- L-Rhamnose [boundary] <-> L-Rhamnose [cytosol]. t_L-Rhamnose, no gene assigned.
- beta D-Galactose [boundary] <-> beta D-Galactose [cytosol]. t_beta D-Galactose, no gene assigned.
- L-Fucose [boundary] <-> L-Fucose [cytosol]. t_L-Fucose, no gene assigned.
- Arabinan [boundary] <-> Arabinan [cytosol]. t_Arabinan, no gene assigned.
- Starch [boundary] <-> Starch [cytosol]. t_Starch, no gene assigned.
- octanoate [boundary] <-> octanoate [cytosol]. t_octanoate, no gene assigned.
- Melibiose [boundary] <-> Melibiose [cytosol]. t_Melibiose, no gene assigned.
- Amylose [boundary] <-> Amylose [cytosol]. t_Amylose, no gene assigned.
- Melitose [boundary] <-> Melitose [cytosol]. t_Raffinose_Melitose, no gene assigned.
- Isovaleric acid [boundary] <-> Isovaleric acid [cytosol]. t_Isovaleric_acid, no gene assigned.
- H2O2 [boundary] <-> H2O2 [cytosol]. t_H2O2, no gene assigned.
- NADH [cytosol] + 4 H+ [cytosol] + Ubiquinone-8 [cytosol] -> NAD [cytosol] + Ubiquinol-8 [cytosol] + 3 H+ [extracellularC]. NADH dehydrogenase (ubiquinone-8 & 3 protons) (periplasm) (EC 1.6.5.3), no gene assigned.
- QH2 [cytosol] -> Q [cytosol] + 2 H+ [extracellularC]. NADH:ubiquinone oxidoreductase (EC 1.6.5.3, 1.6.99.3), no gene assigned.
- NADH [cytosol] + 5 H+ [cytosol] + Ubiquinone-8 [cytosol] -> NAD [cytosol] + Ubiquinol-8 [cytosol] + 4 H+ [extracellularC]. NADH dehydrogenase (ubiquinone-8 & 4 protons) (EC 1.6.5.3), no gene assigned.
- NADH [cytosol] + 5 H+ [cytosol] + methylmenaquinone 7 [cytosol] -> NAD [cytosol] + methymenaquinol 7 [cytosol] + 4 H+ [extracellularC]. NADH dehydrogenase (methylmenaquinone-7 & 4 protons) (EC 1.6.5.3), no gene assigned.
- NADH [cytosol] + 4.5 H+ [cytosol] + Ubiquinone-8 [cytosol] -> NAD [cytosol] + Ubiquinol-8 [cytosol] + 3.5 H+ [extracellularC]. NADH dehydrogenase (ubiquinone-8 & 3.5 protons) (EC 1.6.5.3), no gene assigned.
- Sulfite [boundary] <-> Sulfite [cytosol]. t_Sulfite, no gene assigned.